Eremothecium_SEED_model (BioSystemsUM/merlinv4_paper): Phenylalanine, tyrosine and tryptophan biosynthesis
Organism: Toxoplasma gondii ME49
7 reactions and 5 genes.
The model file names no subsystems; reactions are grouped by the subsystem or pathway that their identifiers have in BiGG, VMH, KEGG or MetaCyc, so a group may be only a fragment of its pathway.

1. 1S 2R 1 C indol 3 ylglycerol 3 phosphate D glyceraldehyde 3 phosphate lyase (rxn01682_c0), EC 4.1.2.8, 4.2.1.20
   Indoleglycerol phosphate ⇌ Glyceraldehyde3-phosphate + indol  (cytosol_0)
   Genes: PBGS [TGME49_253900]

2. L serine hydro lyase adding indole L tryptophan forming (rxn00474_c0), EC 4.2.1.122, 4.2.1.20
   L-Serine + indol → H2O + L-Tryptophan  (cytosol_0)
   Genes: PBGS [TGME49_253900]

3. 5 O 1 Carboxyvinyl 3 phosphoshikimate phosphate lyase chorismate forming (rxn01255_c0), EC 4.2.3.5
   5-O--1-Carboxyvinyl-3-phosphoshikimate → Phosphate + Chorismate  (cytosol_0)
   Genes: TGME49_201380

4. Chorismate pyruvate-lyase (amino-accepting) (rxn00727_c0), EC 4.1.3.27
   L-Glutamine + Chorismate → Pyruvate + L-Glutamate + H+ + Anthranilate  (cytosol_0)
   Genes: TGME49_293810

5. chorismate pyruvate lyase amino accepting anthranilate forming (rxn00726_c0), EC 4.1.3.27
   NH3 + Chorismate → H2O + Pyruvate + H+ + Anthranilate  (cytosol_0)
   Genes: TGME49_293810

6. Phosphoenolpyruvate D erythrose 4 phosphate C 1 carboxyvinyltransferase phosphate hydrolysing 2 carboxy 2 oxoethyl forming (rxn01332_c0), EC 2.5.1.54, 4.1.2.15
   H2O + Phosphoenolpyruvate + D-Erythrose4-phosphate → Phosphate + DAHP  (cytosol_0)
   Genes: TGME49_221260 and unknown genes

7. 2 Dehydro 3 deoxy D arabino heptonate 7 phosphate phosphate lyase cyclyzing (rxn02212_c0), EC 4.2.3.4
   DAHP → Phosphate + 5-Dehydroquinate  (cytosol_0)
   Genes: TGME49_307040

Genes: PBGS, TGME49_307040, TGME49_293810, TGME49_201380, TGME49_221260